Bacillus subtilis subsp. subtilis str. 168_GCF_032681245.1.seed (wupeng1998/PEAR): Transport
Organism: Bacillus subtilis subsp. subtilis str. 168
132 reactions and 194 genes.
The model file names no subsystems; reactions are grouped by the subsystem or pathway that their identifiers have in BiGG, VMH, KEGG or MetaCyc, so a group may be only a fragment of its pathway.

reaction | equation | compartment | EC | gene rule | PMID
rxn05561_c0: Transport of dicarboxylates, extracellular | H+ [extracellular] + Fumarate [extracellular] ⇌ H+ [cytosol] + Fumarate [cytosol] | several | 2.A.56.-.- | WP_003234350.1 or WP_003246626.1 | -
rxn05625_c0: nitrite transport in via proton symport, reversible | H+ [extracellular] + Nitrite [extracellular] ⇌ H+ [cytosol] + Nitrite [cytosol] | several | - | WP_010886631.1 or WP_003246358.1 | -
rxn09003_c0: Nitrate reductase (Menaquinol-8) (periplasm) | 2 H+ [cytosol] + Nitrate [cytosol] + Menaquinol 8 [cytosol] ⇌ H2O [cytosol] + 2 H+ [extracellular] + Nitrite [cytosol] + Menaquinone 8 [cytosol] | several | - | WP_003234637.1 or (WP_003242466.1 and WP_003244173.1 and WP_003242665.1 and WP_003243085.1) or WP_003246484.1 | -
rxn14427_c0: Nitrate reductase cytochrome-c type (2 protons translocated) | 3 H+ [extracellular] + Nitrate [cytosol] + Cytochrome-C-red [cytosol] ⇌ H2O [cytosol] + Nitrite [cytosol] + Cytochrome-C-ox [cytosol] | several | - | WP_003234637.1 or WP_003244173.1 or WP_003242466.1 or WP_003243085.1 or WP_003242665.1 or WP_003246252.1 or WP_003246484.1 | -
rxn08734_c0: hydrogenase (ubiquinone-8: 2 protons) (periplasm) | 2 H+ [cytosol] + H2 [cytosol] + Ubiquinone-8 [cytosol] → 2 H+ [extracellular] + Ubiquinol-8 [cytosol] | several | 1.18.99.1 | WP_003243795.1 or WP_004399130.1 | -
rxn05654_c0: Transport of succinate, extracellular | Succinate [extracellular] + H+ [extracellular] ⇌ Succinate [cytosol] + H+ [cytosol] | several | 2.A.56.-.- | WP_003234350.1 or WP_003246626.1 | -
rxn05614_c0: L-methionine R-oxide transport via ABC system | H2O [cytosol] + ATP [cytosol] + L-methionine R-oxide [extracellular] → ADP [cytosol] + Phosphate [cytosol] + H+ [cytosol] + L-methionine R-oxide [cytosol] | several | - | WP_003228593.1 and (WP_003245726.1 or WP_003228595.1) | -
rxn10344_c0: Lead (Pb+2) ABC transporter | H2O [cytosol] + ATP [cytosol] + Pb [cytosol] → ADP [cytosol] + Phosphate [cytosol] + H+ [cytosol] + Pb [extracellular] | several | - | WP_003242925.1 or WP_003245873.1 | -
rxn05505_c0: arsenobetaine transport in via proton symport | H+ [extracellular] + ARSENOBETAINE [extracellular] ⇌ H+ [cytosol] + ARSENOBETAINE [cytosol] | several | - | WP_003229220.1 | -
rxn11268_c0: phosphate ABC transporter permease protein | PPi [cytosol] + H+ [cytosol] → PPi [extracellular] + H+ [extracellular] | several | - | WP_003232642.1 | -
rxn05647_c0: salicin transport via PEP:Pyr PTS | Phosphoenolpyruvate [cytosol] + Salicin [extracellular] ⇌ Pyruvate [cytosol] + Salicin-6P [cytosol] | several | - | WP_003218638.1 | -
rxn05569_c0: D-glucosamine transport via PEP:Pyr PTS | Phosphoenolpyruvate [cytosol] + GLUM [extracellular] ⇌ Pyruvate [cytosol] + D-Glucosamine phosphate [cytosol] | several | - | WP_003218638.1 | -
rxn05560_c0: D-fructose transport via PEP:Pyr PTS | Phosphoenolpyruvate [cytosol] + D-Fructose [extracellular] ⇌ Pyruvate [cytosol] + D-fructose-1-phosphate [cytosol] | several | - | WP_003246144.1 or WP_003232350.1 or WP_003218638.1 or WP_003229834.1 or WP_003232350.1 or WP_003229833.1 or WP_003232350.1 or WP_004399158.1 | -
rxn05617_c0: mannitol transport via PEP:Pyr PTS | Phosphoenolpyruvate [cytosol] + D-Mannitol [extracellular] ⇌ Pyruvate [cytosol] + D-mannitol-1-phosphate [cytosol] | several | - | WP_003246714.1 or WP_010886406.1 or WP_003218638.1 or WP_003246714.1 or WP_010886406.1 or WP_003246714.1 or WP_010886406.1 | -
rxn05607_c0: maltose transport via PEP:Pyr PTS | Phosphoenolpyruvate [cytosol] + Maltose [extracellular] ⇌ Pyruvate [cytosol] + maltose-6-phosphate [cytosol] | several | - | WP_003218638.1 or WP_003233606.1 or WP_003233606.1 | -
rxn05655_c0: sucrose transport via PEP:Pyr PTS | Phosphoenolpyruvate [cytosol] + Sucrose [extracellular] ⇌ Pyruvate [cytosol] + 6-Phosphosucrose [cytosol] | several | - | WP_003218638.1 or WP_003227426.1 or WP_003227426.1 | -
rxn05567_c0: Galactitol transport via PEP:Pyr PTS | Phosphoenolpyruvate [cytosol] + Dulcose [extracellular] ⇌ Pyruvate [cytosol] + Galactitol 1-phosphate [cytosol] | several | - | WP_003218638.1 | -
rxn05485_c0: N-Acetyl-D-glucosamine transport via PEP:Pyr PTS | Phosphoenolpyruvate [cytosol] + N-Acetyl-D-glucosamine [extracellular] ⇌ Pyruvate [cytosol] + N-Acetyl-D-glucosamine 6-phosphate [cytosol] | several | - | WP_003218638.1 | -
rxn05501_c0: arbutin transport via PEP:Pyr PTS | Phosphoenolpyruvate [cytosol] + Ursin [extracellular] ⇌ Pyruvate [cytosol] + Arbutin-6P [cytosol] | several | - | WP_003218638.1 | -
rxn09242_c0: D-sorbitol transport via PEP:Pyr PTS (periplasm) | Phosphoenolpyruvate [cytosol] + Sorbitol [extracellular] ⇌ Pyruvate [cytosol] + Sorbitol 6-phosphate [cytosol] | several | - | WP_003218638.1 | -
rxn05610_c0: D-mannose transport via PEP:Pyr PTS | Phosphoenolpyruvate [cytosol] + D-Mannose [extracellular] ⇌ Pyruvate [cytosol] + D-mannose-6-phosphate [cytosol] | several | - | WP_003245781.1 or WP_003245781.1 or WP_003245781.1 or WP_003218638.1 | -
rxn05226_c0: D-glucose transport via PEP:Pyr PTS | D-Glucose [extracellular] + Phosphoenolpyruvate [cytosol] ⇌ Pyruvate [cytosol] + D-glucose-6-phosphate [cytosol] | several | - | WP_003244661.1 or WP_009967573.1 or WP_003154654.1 or WP_003244661.1 or WP_003244661.1 or WP_003218638.1 | -
rxn02005_c0: trehalose transport via PEP:Pyr PTS | Phosphoenolpyruvate [cytosol] + TRHL [extracellular] ⇌ Pyruvate [cytosol] + Trehalose 6-phosphate [cytosol] | several | - | WP_003218638.1 or WP_003233682.1 or WP_003233682.1 | -
rxn05518_c0: cellobiose transport via PEP:Pyr PTS | Phosphoenolpyruvate [cytosol] + CELB [extracellular] ⇌ Pyruvate [cytosol] + cellobiose 6-phoshate [cytosol] | several | - | WP_003242539.1 or WP_003243273.1 or WP_003218755.1 or WP_003218755.1 or WP_003227313.1 | -
rxn08048_c0: N-acetylmuramate transport via PEP:Pyr PTS (periplasm) | Phosphoenolpyruvate [cytosol] + N-Acetylmuramate [extracellular] ⇌ Pyruvate [cytosol] + MurNAc 6-phosphate [cytosol] | several | - | WP_003234968.1 or WP_003234968.1 | -
rxn05221_c0: Na+/Proline-L symporter | L-Proline [extracellular] + Na+ [extracellular] ⇌ L-Proline [cytosol] + Na+ [cytosol] | several | - | WP_010886399.1 | -
rxn05516_c0: Cadmium-translocating P-type ATPase | H2O [cytosol] + ATP [cytosol] + Cd2+ [cytosol] → ADP [cytosol] + Phosphate [cytosol] + H+ [cytosol] + Cd2+ [extracellular] | several | 3.6.3.3, 3.6.3.46, 3.A.3.-.- | WP_003242925.1 or WP_003245873.1 | -
rxn05517_c0: cadminum transport out via antiport | H+ [extracellular] + K+ [extracellular] + Cd2+ [cytosol] ⇌ H+ [cytosol] + K+ [cytosol] + Cd2+ [extracellular] | several | - | WP_003229873.1 | -
rxn05598_c0: ATP phosphohydrolase (disaccharide-importing) | H2O [cytosol] + ATP [cytosol] + LACT [extracellular] → ADP [cytosol] + Phosphate [cytosol] + H+ [cytosol] + LACT [cytosol] | several | 3.6.3.18 | WP_003233833.1 | -
rxn08192_c0: Cob(1)alamin transport via ABC system (periplasm) | H2O [cytosol] + ATP [cytosol] + Cbl [extracellular] → ADP [cytosol] + Phosphate [cytosol] + H+ [cytosol] + Cbl [cytosol] | several | 3.6.3.33 | WP_003243040.1 or WP_009968147.1 or WP_010886611.1 | -
rxn05514_c0: calcium transport in/out via proton antiporter | Ca2+ [cytosol] + H+ [extracellular] ⇌ Ca2+ [extracellular] + H+ [cytosol] | several | 2.A.19.-.- | WP_003242902.1 | -
rxn05578_c0: glycerol-3-phosphate transport in via proton symport | H+ [extracellular] + Glycerol-3-phosphate [extracellular] ⇌ H+ [cytosol] + Glycerol-3-phosphate [cytosol] | several | - | WP_003246460.1 | -
rxn05500_c0: L-arabinose transport via proton symport | H+ [extracellular] + L-Arabinose [extracellular] ⇌ H+ [cytosol] + L-Arabinose [cytosol] | several | - | WP_003243899.1 | -
rxn05526_c0: chromate transport out via proton antiport | H+ [extracellular] + chromate [cytosol] ⇌ H+ [cytosol] + chromate [extracellular] | several | 2.A.51.-.- | WP_003227840.1 or WP_003227843.1 | -
rxn05539_c0: oligopeptide-transporting ATPase | H2O [cytosol] + ATP [cytosol] + Cys-Gly [extracellular] → ADP [cytosol] + Phosphate [cytosol] + H+ [cytosol] + Cys-Gly [cytosol] | several | 3.6.3.23, 3.A.1.5.- | WP_003245702.1 or WP_003245446.1 or WP_003232615.1 or WP_010886494.1 | -
rxn12405_c0: transport of (r)-3-hydroxybutanoate [extraorganism-cytosol](passive) | (R)-3-Hydroxybutanoate [extracellular] ⇌ (R)-3-Hydroxybutanoate [cytosol] | several | - | WP_003243205.1 | -
rxn05571_c0: D-gluconate transport via proton symport, reversible | H+ [extracellular] + GLCN [extracellular] ⇌ H+ [cytosol] + GLCN [cytosol] | several | - | WP_003231203.1 or WP_003243139.1 | -
rxn05466_c0: Ammonia transport via diffusion | NH3 [extracellular] ⇌ NH3 [cytosol] | several | - | WP_003227757.1 | -
rxn08153_c0: arginine/ornithine antiporter (periplasm) | L-Arginine [extracellular] + Ornithine [cytosol] ⇌ L-Arginine [cytosol] + Ornithine [extracellular] | several | - | WP_003244227.1 | -
rxn05303_c0: ARGt2 | L-Arginine [extracellular] + H+ [extracellular] ⇌ L-Arginine [cytosol] + H+ [cytosol] | several | - | WP_003242721.1 | -
rxn05585_c0: hexanesulfonate transport via ABC system | H2O [cytosol] + ATP [cytosol] + hexanesulfonate [extracellular] → ADP [cytosol] + Phosphate [cytosol] + H+ [cytosol] + hexanesulfonate [cytosol] | several | - | WP_010886451.1 or WP_010886450.1 or WP_003245431.1 | -
rxn05145_c0: phosphate-transporting ATPase | H2O [cytosol] + ATP [cytosol] + Phosphate [extracellular] → ADP [cytosol] + 2 Phosphate [cytosol] + H+ [cytosol] | several | 3.6.3.27, 3.A.1.7.-, 7.3.2.1 | WP_009967747.1 or WP_004399074.1 or WP_003229230.1 or WP_003232156.1 or WP_003230103.1 or WP_004398935.1 or WP_004398774.1 | -
rxn05564_c0: Proline-specific permease | H+ [extracellular] + GABA [extracellular] ⇌ H+ [cytosol] + GABA [cytosol] | several | - | WP_003233998.1 | -
rxn05219_c0: nonpolar-amino-acid-transporting ATPase | H2O [cytosol] + ATP [cytosol] + L-Methionine [extracellular] → ADP [cytosol] + Phosphate [cytosol] + L-Methionine [cytosol] + H+ [cytosol] | several | 3.6.3.22 | WP_003242531.1 or (WP_003228593.1 and (WP_003245726.1 or WP_003228595.1)) | -
rxn10113_c0: cytochrome oxidase bo3 (ubiquinol-8: 2.5 protons) | 0.5 O2 [cytosol] + 2.5 H+ [cytosol] + Ubiquinol-8 [cytosol] → H2O [cytosol] + 2.5 H+ [extracellular] + Ubiquinone-8 [cytosol] | several | - | ((WP_003244559.1 or WP_003229071.1) and (WP_003243795.1 or WP_004399130.1)) or WP_003222512.1 | -
rxn05211_c0: Transport of citrate, extracellular | H+ [extracellular] + Citrate [extracellular] ⇌ H+ [cytosol] + Citrate [cytosol] | several | 2.A.1.6.- | WP_003242978.1 or WP_003227205.1 or WP_003246029.1 or WP_003244241.1 or WP_003227271.1 | -
rxn05184_c0: Choline ABC transport | H2O [cytosol] + ATP [cytosol] + Choline sulfate [extracellular] → ADP [cytosol] + Phosphate [cytosol] + H+ [cytosol] + Choline sulfate [cytosol] | several | - | WP_003243370.1 or WP_003242811.1 | -
rxn05159_c0: choline transport via ABC system | H2O [cytosol] + ATP [cytosol] + Choline [extracellular] → ADP [cytosol] + Phosphate [cytosol] + H+ [cytosol] + Choline [cytosol] | several | - | WP_003228350.1 or WP_003228372.1 or WP_003228370.1 or WP_003228349.1 or WP_003244403.1 or WP_003228374.1 or WP_003243370.1 or WP_003242811.1 | -
rxn05292_c0: FE3t4 | fe3 [extracellular] → fe3 [cytosol] | several | - | WP_003243208.1 and WP_003243445.1 | -
rxn05205_c0: Transport of deoxycytidine, extracellular | H+ [extracellular] + Deoxycytidine [extracellular] ⇌ H+ [cytosol] + Deoxycytidine [cytosol] | several | - | WP_003244143.1 or WP_003227216.1 or WP_003243750.1 | -
rxn05552_c0: ethanesulfonate transport via ABC system | H2O [cytosol] + ATP [cytosol] + ethanesulfonate [extracellular] → ADP [cytosol] + Phosphate [cytosol] + H+ [cytosol] + ethanesulfonate [cytosol] | several | - | WP_010886451.1 or WP_010886450.1 or WP_003245431.1 | -
rxn05681_c0: 2-dehydro-3-deoxy-D-gluconate transport via proton symport, reversible | H+ [extracellular] + 2-keto-3-deoxygluconate [extracellular] ⇌ H+ [cytosol] + 2-keto-3-deoxygluconate [cytosol] | several | - | WP_003230734.1 | -
rxn05671_c0: D-xylose transport in via proton symport | H+ [extracellular] + Xylose [extracellular] ⇌ H+ [cytosol] + Xylose [cytosol] | several | - | WP_003243899.1 or WP_003245259.1 | -
rxn05188_c0: ferrichrome transport via ABC system | H2O [cytosol] + ATP [cytosol] + Ferrichrome [extracellular] → ADP [cytosol] + Phosphate [cytosol] + H+ [cytosol] + Ferrichrome [cytosol] | several | - | WP_003244298.1 or WP_003233159.1 or WP_003243996.1 or (WP_003243506.1 and WP_003243835.1) | -
rxn05183_c0: D-methionine transport via ABC system | H2O [cytosol] + ATP [cytosol] + D-Methionine [extracellular] → ADP [cytosol] + Phosphate [cytosol] + H+ [cytosol] + D-Methionine [cytosol] | several | 7.4.2.j | WP_003228593.1 and (WP_003245726.1 or WP_003228595.1) | -
rxn05217_c0: Aspartate-H+ symport | L-Aspartate [extracellular] + H+ [extracellular] ⇌ L-Aspartate [cytosol] + H+ [cytosol] | several | - | WP_003234847.1 or WP_003234847.1 or WP_003228228.1 or WP_003245579.1 | -
rxn05193_c0: Butyro-betaine ABC transport | H2O [cytosol] + ATP [cytosol] + Butyro-betaine [extracellular] → ADP [cytosol] + Phosphate [cytosol] + H+ [cytosol] + Butyro-betaine [cytosol] | several | - | WP_003234703.1 and WP_003246462.1 and WP_003246301.1 | -
rxn12848_c0: Gly-Cys ABC transporters | H2O [cytosol] + ATP [cytosol] + Gly-Cys [extracellular] → ADP [cytosol] + Phosphate [cytosol] + H+ [cytosol] + Gly-Cys [cytosol] | several | 3.A.1.5.- | WP_014906294.1 or WP_003232965.1 or WP_003245567.1 or WP_003232964.1 or WP_009967074.1 | -
rxn05574_c0: D-glucuronate transport via proton symport, reversible | H+ [extracellular] + Glucuronate [extracellular] ⇌ H+ [cytosol] + Glucuronate [cytosol] | several | 2.A.1.14.- | WP_003245531.1 | -
rxn05202_c0: Xanthine ion-coupled transport | H+ [extracellular] + XAN [extracellular] ⇌ H+ [cytosol] + XAN [cytosol] | several | 2.A.40.-.- | WP_003230748.1 or WP_003230748.1 | -
rxn05682_c0: allantoin transport in via proton symport | H+ [extracellular] + Allantoin [extracellular] ⇌ H+ [cytosol] + Allantoin [cytosol] | several | - | WP_003243156.1 | -
rxn05645_c0: riboflavin transport in via proton symport | H+ [extracellular] + Riboflavin [extracellular] ⇌ H+ [cytosol] + Riboflavin [cytosol] | several | - | WP_004399159.1 | -
rxn05673_c0: D-galacturonate transport via proton symport, reversible | H+ [extracellular] + D-Galacturonate [extracellular] ⇌ H+ [cytosol] + D-Galacturonate [cytosol] | several | 2.A.1.14.- | WP_003245531.1 | -
rxn05148_c0: Heme transport via ABC system | H2O [cytosol] + ATP [cytosol] + Heme [extracellular] → ADP [cytosol] + Phosphate [cytosol] + Heme [cytosol] + H+ [cytosol] | several | - | WP_003243506.1 and (WP_003233159.1 or WP_003243996.1) and WP_003243835.1 | -
rxn05566_c0: D-galactose transport in via proton symport | H+ [extracellular] + Galactose [extracellular] ⇌ H+ [cytosol] + Galactose [cytosol] | several | - | WP_003243899.1 | -
rxn05527_c0: cytosine transport in via proton symport | H+ [extracellular] + Cytosine [extracellular] ⇌ H+ [cytosol] + Cytosine [cytosol] | several | - | WP_003244111.1 | -
rxn05216_c0: Na+ Glutamine symporter | L-Glutamine [extracellular] + Na+ [extracellular] ⇌ L-Glutamine [cytosol] + Na+ [cytosol] | several | - | WP_003246395.1 | -
rxn08661_c0: glycine transport in via sodium symport (periplasm) | Glycine [extracellular] + Na+ [extracellular] ⇌ Glycine [cytosol] + Na+ [cytosol] | several | - | WP_003243631.1 | -
rxn05207_c0: Na+/malate symporter | L-Malate [extracellular] + Na+ [extracellular] ⇌ L-Malate [cytosol] + Na+ [cytosol] | several | - | WP_003233725.1 | -
rxn05605_c0: Maltose permease MAL31 | H+ [extracellular] + L-Malate [extracellular] ⇌ H+ [cytosol] + L-Malate [cytosol] | several | 2.A.56.-.- | WP_003244241.1 or WP_003227271.1 or WP_003233725.1 | -
rxn08475_c0: iron (II) transport via diffusion (extracellular to periplasm) | Fe2+ [cytosol] ⇌ Fe2+ [extracellular] | several | - | WP_003243918.1 | -
rxn05170_c0: Maltose-ABC transport | H2O [cytosol] + ATP [cytosol] + Maltose [extracellular] → ADP [cytosol] + Phosphate [cytosol] + H+ [cytosol] + Maltose [cytosol] | several | 3.6.3.18, 3.6.3.19, 3.A.1.1.- | WP_003228625.1 or WP_003228283.1 or WP_003242930.1 or WP_003243721.1 or WP_003228280.1 or WP_003243623.1 or WP_003243114.1 or WP_003233835.1 or WP_003244086.1 or WP_003243523.1 or WP_003229209.1 | -
rxn05602_c0: L-lactate reversible transport via proton symport | H+ [extracellular] + L-Lactate [extracellular] ⇌ H+ [cytosol] + L-Lactate [cytosol] | several | - | WP_003246465.1 or WP_003228275.1 | -
rxn05594_c0: Isethionate transport via ABC system | H2O [cytosol] + ATP [cytosol] + Isethionate [extracellular] → ADP [cytosol] + Phosphate [cytosol] + H+ [cytosol] + Isethionate [cytosol] | several | - | WP_010886451.1 or WP_010886450.1 or WP_003245431.1 | -
rxn05512_c0: butanesulfonate transport via ABC system | H2O [cytosol] + ATP [cytosol] + butanesulfonate [extracellular] → ADP [cytosol] + Phosphate [cytosol] + H+ [cytosol] + butanesulfonate [cytosol] | several | - | WP_010886451.1 or WP_010886450.1 or WP_003245431.1 | -
rxn05181_c0: Glycine betaine transport via ABC system | H2O [cytosol] + ATP [cytosol] + BET [extracellular] → ADP [cytosol] + Phosphate [cytosol] + H+ [cytosol] + BET [cytosol] | several | 3.A.1.12.- | (WP_003234703.1 and WP_003246462.1 and WP_003246301.1) or WP_003246301.1 | -
rxn05579_c0: Glycine betaine transport via proton symport, reversible | H+ [extracellular] + BET [extracellular] ⇌ H+ [cytosol] + BET [cytosol] | several | 2.A.1.6.- | WP_003229220.1 | -
rxn05312_c0: Inorganic phosphate transporter | Phosphate [cytosol] + H+ [cytosol] → Phosphate [extracellular] + H+ [extracellular] | several | 2.A.20.-.- | WP_003232642.1 | -
rxn05663_c0: L-tryptophan transport in via proton symport | L-Tryptophan [extracellular] + H+ [extracellular] ⇌ L-Tryptophan [cytosol] + H+ [cytosol] | several | 2.A.3.1.- | WP_003233236.1 | -
rxn05559_c0: formate transport in via proton symport | Formate [extracellular] + H+ [extracellular] ⇌ Formate [cytosol] + H+ [cytosol] | several | - | WP_003229815.1 | -
rxn05209_c0: Proton sodium antiport | H+ [cytosol] + Na+ [extracellular] ⇌ H+ [extracellular] + Na+ [cytosol] | several | - | WP_003243269.1 or WP_003232910.1 or (WP_003233301.1 and (WP_003243269.1 or WP_003232910.1)) | -
rxn05572_c0: D-glucarate transport via proton symport, reversible | H+ [extracellular] + D-Glucarate [extracellular] ⇌ H+ [cytosol] + D-Glucarate [cytosol] | several | 2.A.3.1.- | WP_003234818.1 | -
rxn05618_c0: manganese transport in via proton symport | Mn2+ [extracellular] + H+ [extracellular] → Mn2+ [cytosol] + H+ [cytosol] | several | 2.A.55.-.- | WP_003234364.1 | -
rxn08241_c0: cobalt (Co+2) transport via diffusion (extracellular to periplasm) | Co2+ [cytosol] ⇌ Co2+ [extracellular] | several | - | WP_032723504.1 or WP_003233650.1 | -
rxn05504_c0: arsenobetaine transport in via ABC system | H2O [cytosol] + ATP [cytosol] + ARSENOBETAINE [extracellular] → ADP [cytosol] + Phosphate [cytosol] + H+ [cytosol] + ARSENOBETAINE [cytosol] | several | - | WP_003234703.1 and WP_003246462.1 and WP_003246301.1 | -
rxn05613_c0: L-methionine S-oxide transport via ABC system | H2O [cytosol] + ATP [cytosol] + L-Methionine S-oxide [extracellular] → ADP [cytosol] + Phosphate [cytosol] + H+ [cytosol] + L-Methionine S-oxide [cytosol] | several | - | WP_003228593.1 and (WP_003245726.1 or WP_003228595.1) | -
rxn05493_c0: Transport of a-ketoglutarate, extracellular | 2-Oxoglutarate [extracellular] + H+ [extracellular] ⇌ 2-Oxoglutarate [cytosol] + H+ [cytosol] | several | 2.A.1.6.- | WP_003233725.1 or WP_003246197.1 or WP_003231439.1 | -
rxn08715_c0: Mercury (Hg+2) ABC transporter (periplasm) | H2O [cytosol] + ATP [cytosol] + Hg2+ [cytosol] → ADP [cytosol] + Phosphate [cytosol] + H+ [cytosol] + Hg2+ [extracellular] | several | - | WP_003242925.1 or WP_003245873.1 | -
rxn05551_c0: ethanolamine transport in/out via proton symport | H+ [extracellular] + Aminoethanol [extracellular] ⇌ H+ [cytosol] + Aminoethanol [cytosol] | several | 2.A.3.5.- | WP_003243423.1 | -
rxn05603_c0: D-malate transport in via proton symport | H+ [extracellular] + D-Malate [extracellular] ⇌ H+ [cytosol] + D-Malate [cytosol] | several | - | WP_003246626.1 | -
rxn05627_c0: nitrate transport in via proton symport | H+ [extracellular] + Nitrate [extracellular] ⇌ H+ [cytosol] + Nitrate [cytosol] | several | - | WP_010886631.1 or WP_003246358.1 | -
rxn09001_c0: Nitrate reductase (Ubiquinol-8) (periplasm) | 2 H+ [cytosol] + Nitrate [cytosol] + Ubiquinol-8 [cytosol] → H2O [cytosol] + 2 H+ [extracellular] + Nitrite [cytosol] + Ubiquinone-8 [cytosol] | several | 1.7.99.4 | (WP_003242466.1 and WP_003244173.1 and WP_003242665.1 and WP_003243085.1) or WP_003246484.1 | -
rxn05313_c0: phosphate transport in/out via three Na+ symporter | Phosphate [extracellular] + 3 Na+ [extracellular] ⇌ Phosphate [cytosol] + 3 Na+ [cytosol] | several | 2.A.58.-.- | WP_003230019.1 | -
rxn08287_c0: cytochrome oxidase bd (menaquinol-8: 2 protons) (periplasm) | 0.5 O2 [cytosol] + 2 H+ [cytosol] + Menaquinol 8 [cytosol] → H2O [cytosol] + 2 H+ [extracellular] + Menaquinone 8 [cytosol] | several | - | WP_003222512.1 or WP_003244559.1 or WP_003229071.1 or WP_003243795.1 or WP_004399130.1 | -
rxn05297_c0: GLUt2 | L-Glutamate [extracellular] + H+ [extracellular] ⇌ L-Glutamate [cytosol] + H+ [cytosol] | several | - | WP_003234847.1 or WP_003234847.1 or WP_003245579.1 | -
rxn05160_c0: monosaccharide-transporting ATPase | H2O [cytosol] + ATP [cytosol] + D-Ribose [extracellular] → ADP [cytosol] + Phosphate [cytosol] + H+ [cytosol] + D-Ribose [cytosol] | several | 3.6.3.17 | WP_009968282.1 or WP_003244379.1 or WP_003242760.1 or WP_003244175.1 | -
rxn05201_c0: Hypoxanthine ion-coupled transport | H+ [extracellular] + HYXN [extracellular] ⇌ H+ [cytosol] + HYXN [cytosol] | several | - | WP_003229234.1 or WP_003243780.1 | -
rxn05192_c0: Crotono-betaine ABC transport | H2O [cytosol] + ATP [cytosol] + crotonobetaine [extracellular] → ADP [cytosol] + Phosphate [cytosol] + H+ [cytosol] + crotonobetaine [cytosol] | several | - | WP_003234703.1 and WP_003246462.1 and WP_003246301.1 | -
rxn05656_c0: sulfoacetate transport via ABC system | H2O [cytosol] + ATP [cytosol] + Sulfoacetate [extracellular] → ADP [cytosol] + Phosphate [cytosol] + H+ [cytosol] + Sulfoacetate [cytosol] | several | - | WP_010886451.1 or WP_010886450.1 or WP_003245431.1 | -
rxn05651_c0: sulfate transport in via proton symport | Sulfate [extracellular] + H+ [extracellular] ⇌ Sulfate [cytosol] + H+ [cytosol] | several | 2.A.53.-.- | WP_003232101.1 or WP_003244488.1 or WP_003234986.1 | -
rxn05223_c0: Biotin ABC transporter | H2O [cytosol] + ATP [cytosol] + BIOT [extracellular] → ADP [cytosol] + Phosphate [cytosol] + H+ [cytosol] + BIOT [cytosol] | several | - | WP_003233151.1 or WP_003228737.1 | -
rxn05149_c0: ABC-type manganese permease complex | H2O [cytosol] + ATP [cytosol] + Mn2+ [extracellular] → ADP [cytosol] + Phosphate [cytosol] + Mn2+ [cytosol] + H+ [cytosol] | several | 3.6.3.35, 3.A.1.15.-, 7.2.2.c | WP_004398644.1 and WP_003229067.1 and WP_003229060.1 and WP_003229064.1 | -
rxn05187_c0: Vitamin ABC transport | H2O [cytosol] + ATP [cytosol] + Vitamin B12 [extracellular] → ADP [cytosol] + Phosphate [cytosol] + H+ [cytosol] + Vitamin B12 [cytosol] | several | - | WP_003243040.1 or WP_009968147.1 or WP_010886611.1 | -
rxn05621_c0: methanesulfonate transport via ABC system | H2O [cytosol] + ATP [cytosol] + methanesulfonate [extracellular] → ADP [cytosol] + Phosphate [cytosol] + H+ [cytosol] + methanesulfonate [cytosol] | several | - | WP_010886451.1 or WP_010886450.1 or WP_003245431.1 | -
rxn05197_c0: Uracil permease | H+ [extracellular] + Uracil [extracellular] ⇌ H+ [cytosol] + Uracil [cytosol] | several | 2.A.40.-.- | WP_003221479.1 or WP_003221479.1 | -
rxn05155_c0: ATP phosphohydrolase (polar-amino-acid-importing) | H2O [cytosol] + ATP [cytosol] + L-Glutamine [extracellular] → ADP [cytosol] + Phosphate [cytosol] + L-Glutamine [cytosol] + H+ [cytosol] | several | 3.6.3.21, 7.4.2.1 | WP_003246180.1 or WP_003245954.1 or WP_004398664.1 or WP_003229784.1 | -
rxn05206_c0: Potassium uptake | K+ [extracellular] ⇌ K+ [cytosol] | several | 1.A.1.-.- | WP_003244994.1 or WP_010886444.1 | -
rxn05177_c0: thiamine transport via ABC system | H2O [cytosol] + ATP [cytosol] + Thiamin [extracellular] → ADP [cytosol] + Phosphate [cytosol] + H+ [cytosol] + Thiamin [cytosol] | several | 7.6.2.p | WP_003245037.1 or WP_003245821.1 | -
rxn05593_c0: Myo-inositol transporter 1 | H+ [extracellular] + L-Inositol [extracellular] ⇌ H+ [cytosol] + L-Inositol [cytosol] | several | - | WP_003244597.1 or WP_003244055.1 or WP_010886516.1 or WP_003244331.1 or WP_003234027.1 | -
rxn10415_c0: L-cystine transport via ABC system | H2O [cytosol] + ATP [cytosol] + L-Cystine [extracellular] ⇌ ADP [cytosol] + Phosphate [cytosol] + H+ [cytosol] + L-Cystine [cytosol] | several | 3.A.1.3.- | WP_003246699.1 or WP_003234541.1 or WP_004399116.1 or WP_004399112.1 or WP_004399114.1 or WP_004398701.1 or WP_003246629.1 or WP_004398678.1 | -
rxn08070_c0: Adenosylcobalamin transport via ABC system (periplasm) | H2O [cytosol] + ATP [cytosol] + Calomide [extracellular] → ADP [cytosol] + Phosphate [cytosol] + H+ [cytosol] + Calomide [cytosol] | several | 3.6.3.33 | WP_003243040.1 or WP_009968147.1 or WP_010886611.1 | -
rxn08098_c0: D-alanyl-D-alanine (DalaDala) transport via ABC system (periplasm) | H2O [cytosol] + ATP [cytosol] + Ala-Ala [extracellular] → ADP [cytosol] + Phosphate [cytosol] + H+ [cytosol] + Ala-Ala [cytosol] | several | 3.6.3.23 | WP_003245702.1 or WP_003245446.1 or WP_003232615.1 or WP_010886494.1 | -
rxn05319_c0: H2Ot5 | H2O [cytosol] → H2O [extracellular] | several | - | - | -
rxn05195_c0: ATP phosphohydrolase (ferric-ion-transporting) | H2O [cytosol] + ATP [cytosol] + fe3 [extracellular] → ADP [cytosol] + Phosphate [cytosol] + H+ [cytosol] + fe3 [cytosol] | several | 3.6.3.30, 7.2.2.e | - | -
rxn05468_c0: O2 transport via diffusion | O2 [extracellular] ⇌ O2 [cytosol] | several | - | - | -
rxn10570_c0: Methanol diffusion | Methanol [extracellular] ⇌ Methanol [cytosol] | several | - | - | -
rxn05467_c0: CO2 transporter via diffusion | CO2 [extracellular] ⇌ CO2 [cytosol] | several | - | - | -
rxn08233_c0: Chloride/proton antiport | H+ [cytosol] + 2 Cl- [extracellular] → H+ [extracellular] + 2 Cl- [cytosol] | several | - | - | -
rxn29260_c0: TRANS-RXNBWI-115525 | H+ [cytosol] + fe3 [extracellular] → H+ [extracellular] + fe3 [cytosol] | several | - | - | -
rxn10481_c0: Copper transport via ABC system | H2O [cytosol] + ATP [cytosol] + Cu2+ [extracellular] → ADP [cytosol] + Phosphate [cytosol] + Cu2+ [cytosol] + H+ [cytosol] | several | - | WP_003242925.1 or WP_003245873.1 | -
rxn05528_c0: Copper-transporting ATPase | H2O [cytosol] + ATP [cytosol] + Cu2+ [cytosol] → ADP [cytosol] + Phosphate [cytosol] + Cu2+ [extracellular] + H+ [cytosol] | several | 3.6.3.-, 3.6.3.4, 3.A.3.-.- | WP_003242925.1 or WP_003245873.1 | -
rxn05150_c0: zinc transport via ABC system | H2O [cytosol] + ATP [cytosol] + Zn2+ [extracellular] → ADP [cytosol] + Phosphate [cytosol] + Zn2+ [cytosol] + H+ [cytosol] | several | 3.A.1.15.-, 7.2.2.s | WP_003246340.1 or WP_003234733.1 or WP_003234730.1 | -
rxn05315_c0: ZN2t4 | Zn2+ [cytosol] + H+ [extracellular] + K+ [extracellular] ⇌ Zn2+ [extracellular] + H+ [cytosol] + K+ [cytosol] | several | - | WP_003229873.1 | -
rxn05225_c0: glucose/mannose:H+ permease | D-Glucose [extracellular] + H+ [cytosol] + D-Mannose [cytosol] ⇌ D-Glucose [cytosol] + H+ [extracellular] + D-Mannose [extracellular] | several | - | WP_003245772.1 | -
rxn05611_c0: D-mannose transport in via proton symport | H+ [extracellular] + D-Mannose [extracellular] ⇌ H+ [cytosol] + D-Mannose [cytosol] | several | - | WP_003245772.1 | -
rxn05616_c0: magnesium transport in/out via permease (no H+) | Mg [cytosol] ⇌ Mg [extracellular] | several | 1.A.35.-.- | WP_032723504.1 or WP_003233650.1 | -
rxn08924_c0: Mg2+-importing ATPase | H2O [cytosol] + ATP [cytosol] + Mg [extracellular] → ADP [cytosol] + Phosphate [cytosol] + H+ [cytosol] + Mg [cytosol] | several | 3.6.3.2, 7.2.2.m | - | -
rxn08921_c0: magnesium (Mg+2) transport in/out via proton antiport (periplasm) | 2 H+ [cytosol] + Mg [extracellular] → 2 H+ [extracellular] + Mg [cytosol] | several | - | - | -
rxn10043_c0: cytochrome-c oxidase (H+/e- = 2) | 0.5 O2 [cytosol] + 6 H+ [cytosol] + 2 Cytochrome c2+ [cytosol] → H2O [cytosol] + 4 H+ [extracellular] + 2 Cytochrome c3+ [cytosol] | several | 1.9.3.1 | WP_003232245.1 and WP_003232248.1 and WP_003232244.1 | -
rxn10044_c0: cytochrome-c reductase (menaquinol 7: 3 protons) | H+ [cytosol] + 2 Cytochrome c3+ [cytosol] + mql7 [cytosol] ⇌ 3 H+ [extracellular] + 2 Cytochrome c2+ [cytosol] + Menaquinone 7 [cytosol] | several | 1.10.2.2 | WP_003225560.1 and WP_003230627.1 and WP_003225562.1 | -
rxn14424_c0: cytochrome-aa oxidase (2 protons translocated) | cytochrome-aa-red [cytosol] + 0.5 O2 [cytosol] + 4 H+ [cytosol] → cytochrome-aa-ox [cytosol] + H2O [cytosol] + 2 H+ [extracellular] | several | - | - | -
rxn14423_c0: cytochrome-aa reductase (menaquinol: 2 protons) | Menaquinol 8 [cytosol] + cytochrome-aa-ox [cytosol] → 2 H+ [extracellular] + Menaquinone 8 [cytosol] + cytochrome-aa-red [cytosol] | several | - | - | -

Genes: WP_003234350.1, WP_003246626.1, WP_010886631.1, WP_003246358.1, WP_003243795.1, WP_004399130.1, WP_003228593.1, WP_003245726.1, WP_003228595.1, WP_003242925.1, WP_003245873.1, WP_003229220.1, WP_003232642.1, WP_003218638.1, WP_010886399.1, WP_003233833.1, WP_003243040.1, WP_009968147.1, WP_010886611.1, WP_003246144.1, WP_003232350.1, WP_003229834.1, WP_003229833.1, WP_004399158.1, WP_003242902.1, WP_003246460.1, WP_003243899.1, WP_003246714.1, WP_010886406.1, WP_003227840.1, WP_003227843.1, WP_003245702.1, WP_003245446.1, WP_003232615.1, WP_010886494.1, WP_003243205.1, WP_003231203.1, WP_003243139.1, WP_003227757.1, WP_003244227.1, WP_010886451.1, WP_010886450.1, WP_003245431.1, WP_003233606.1, WP_009967747.1, WP_004399074.1, WP_003229230.1, WP_003232156.1, WP_003230103.1, WP_004398935.1, WP_004398774.1, WP_003233998.1, WP_003242531.1, WP_003244559.1, WP_003229071.1, WP_003222512.1, WP_003242978.1, WP_003227205.1, WP_003246029.1, WP_003244241.1, WP_003227271.1, WP_003243370.1, WP_003242811.1, WP_003246340.1, WP_003234733.1, WP_003234730.1, WP_003228350.1, WP_003228372.1, WP_003228370.1, WP_003228349.1, WP_003244403.1, WP_003228374.1, WP_003243208.1, WP_003243445.1, WP_003244143.1, WP_003227216.1, WP_003243750.1, WP_003227426.1, WP_003230734.1, WP_003242721.1, WP_003245259.1, WP_003244298.1, WP_003233159.1, WP_003243996.1, WP_003243506.1, WP_003243835.1, WP_003234847.1, WP_003228228.1, WP_003245579.1, WP_003234703.1, WP_003246462.1, WP_003246301.1, WP_014906294.1, WP_003232965.1, WP_003245567.1, WP_003232964.1, WP_009967074.1, WP_003245531.1, WP_003230748.1, WP_003243156.1, WP_004399159.1, WP_003244111.1, WP_003246395.1, WP_003243631.1, WP_003233725.1, WP_003245781.1, WP_003243918.1, WP_003228625.1, WP_003228283.1, WP_003242930.1, WP_003243721.1, WP_003228280.1, WP_003243623.1, WP_003243114.1, WP_003233835.1, WP_003244086.1, WP_003243523.1, WP_003229209.1, WP_003246465.1, WP_003228275.1, WP_003229873.1, WP_003233236.1, WP_003229815.1, WP_003243269.1, WP_003232910.1, WP_003233301.1, WP_003234637.1, WP_003242466.1, WP_003244173.1, WP_003242665.1, WP_003243085.1, WP_003246484.1, WP_003234818.1, WP_003234364.1, WP_032723504.1, WP_003233650.1, WP_003246197.1, WP_003231439.1, WP_003243423.1, WP_003245772.1, WP_003244661.1, WP_009967573.1, WP_003154654.1, WP_003230019.1, WP_003233682.1, WP_009968282.1, WP_003244379.1, WP_003242760.1, WP_003244175.1, WP_003229234.1, WP_003243780.1, WP_003232101.1, WP_003244488.1, WP_003234986.1, WP_003232245.1, WP_003232248.1, WP_003232244.1, WP_003233151.1, WP_003228737.1, WP_004398644.1, WP_003229067.1, WP_003229060.1, WP_003229064.1, WP_003221479.1, WP_003246180.1, WP_003245954.1, WP_004398664.1, WP_003229784.1, WP_003225560.1, WP_003230627.1, WP_003225562.1, WP_003244994.1, WP_010886444.1, WP_003245037.1, WP_003245821.1, WP_003242539.1, WP_003243273.1, WP_003218755.1, WP_003227313.1, WP_003244597.1, WP_003244055.1, WP_010886516.1, WP_003244331.1, WP_003234027.1, WP_003246252.1, WP_003246699.1, WP_003234541.1, WP_004399116.1, WP_004399112.1, WP_004399114.1, WP_004398701.1, WP_003246629.1, WP_004398678.1, WP_003234968.1